One subsystem of AGORA2 Pseudomonas stutzeri DSM 4166, a genome-scale metabolic model of Pseudomonas stutzeri DSM 4166, version 2.01: 18 reactions and 9 genes.
Reactions are grouped by the subsystem they have in other AGORA2 strains.

1. 8-amino-7-oxononanoate synthase, EC 2.3.1.47
   L-alanine + H+ + Pimeloyl-CoA ⇌ 8-Amino-7-oxononanoate + CO2 + CoA  (cytoplasm)

2. adenosylmethionine-8-amino-7-oxononanoate transaminase, EC 2.6.1.62
   8-Amino-7-oxononanoate + S-Adenosyl-L-methionine ⇌ S-Adenosyl-4-methylthio-2-oxobutanoate + 7,8-Diaminononanoate  (cytoplasm)
   Genes: 996285.3.4105.peg

3. dethiobiotin synthase, EC 6.3.3.3
   ATP + CO2 + 7,8-Diaminononanoate → ADP + Dethiobiotin + 3 H+ + phosphate  (cytoplasm)
   Genes: 996285.3.3963.peg

4. Biotin synthase, EC 2.8.1.6
   S-Adenosyl-L-methionine + Dethiobiotin + Sulfur → Biotin + 5-Deoxyadenosine + H+ + L-methionine  (cytoplasm)
   Genes: 996285.3.3967.peg

5. 8-amino-7-oxononanoate synthase (pimeloyl-ACP), EC 2.3.1.47
   L-alanine + H+ + Pimeloyl-ACP ⇌ 8-Amino-7-oxononanoate + acyl carrier protein + CO2  (cytoplasm)
   Genes: 996285.3.peg.3966

6. biotin-[acetyl-CoA-carboxylase] ligase, irreversible, EC 6.2.1.11, 6.3.4.9, 6.3.4.10, 6.3.4.11, 6.3.4.15
   Biotinyl-5-AMP + Diphosphate → ATP + Biotin + H+  (cytoplasm)
   Genes: g.3863.peg.2504

7. biotin-carboxyl-carrier-protein:carbon-dioxide ligase (ADP-forming)
   Holocarboxylase (biotin covalent bound to Lys residue of apoC) + ATP + Bicarbonate → ADP + Carboxybiotin-carboxyl-carrier protein + H+ + phosphate  (cytoplasm)
   Genes: unknown gene and g.3863.peg.2639 and unknown gene and g.3863.peg.2664

8. Biotinidase (Biotin), EC 3.5.1.12
   Biocytin + H2O → Biotin + L-lysine  (cytoplasm)
   Genes: g.3863.peg.2297

9. Malonyl-CoA methyltransferase BioC, EC 2.1.1.197
   S-Adenosyl-L-methionine + Malonyl-CoA → S-Adenosyl-L-homocysteine + Malonyl-CoA methyl ester  (cytoplasm)

10. Malonyl-CoA condensation catalyzed by FabH
   H+ + Malonyl-[acyl-carrier protein] + Malonyl-CoA methyl ester → 3-ketoglutaryl-ACP methyl ester + CO2 + CoA  (cytoplasm)

11. 3-ketoacyl-ACP-reductase (FabG)
   3-ketoglutaryl-ACP methyl ester + H+ + NADPH → 3-hydroxyglutaryl-ACP methyl ester + NADP+  (cytoplasm)

12. 3-hydroxyacyl-ACP-dehydratase (FabZ)
   3-hydroxyglutaryl-ACP methyl ester → Enoylglutaryl-ACP methyl ester + H2O  (cytoplasm)

13. Enoyl-ACP-reductase (FabI)
   Enoylglutaryl-ACP methyl ester + H+ + NADPH → Glutaryl-ACP methyl ester + NADP+  (cytoplasm)

14. Glutaryl-ACP condensation catalyzed by FabB or FabF
   Glutaryl-ACP methyl ester + H+ + Malonyl-[acyl-carrier protein] → 3-ketopimeloyl-ACP methyl ester + acyl carrier protein + CO2  (cytoplasm)

15. 3-ketoacyl-ACP-reductase (FabG)
   3-ketopimeloyl-ACP methyl ester + H+ + NADPH → 3-hydroxypimeloyl-ACP methyl ester + NADP+  (cytoplasm)

16. 3-hydroxyacyl-ACP-dehydratase (FabZ)
   3-hydroxypimeloyl-ACP methyl ester → Enoylpimeloyl-ACP methyl ester + H2O  (cytoplasm)

17. Enoyl-ACP-reductase (FabI)
   Enoylpimeloyl-ACP methyl ester + H+ + NADPH → NADP+ + Pimeloyl-ACP methyl ester  (cytoplasm)

18. Cleavage of ester from pimeloyl-ACP methyl ester (BioH), EC 3.1.1.85
   H2O + Pimeloyl-ACP methyl ester → H+ + methanol + Pimeloyl-ACP  (cytoplasm)
   Genes: 996285.3.3965_4.peg

Subsystem: Biotin metabolism